One subsystem of 1776391.3 (emmamglass/ProbioticsAndWomensHealth), a genome-scale metabolic model of Romboutsia timonensis: 5 reactions and 8 genes.
The model file names no subsystems; reactions are grouped by the subsystem or pathway that their identifiers have in BiGG, VMH, KEGG or MetaCyc, so a group may be only a fragment of its pathway.
Identifiers like roc:HF520_09265 are KEGG genes, often of other species, which seem to stand in for this genome's matching genes.

1. Hexokinase, EC 2.7.1.1, 2.7.1.2
   D-Glucose + ATP <-> D-glucose-6-phosphate + ADP + H+  (cytosol)
   Genes: roc:HF520_09265 or jas:FJQ89_01375 or myl:C3E77_01360

2. Dttp:Alpha-D-Glucose-1-Phosphate Thymidylyltransferase, EC 2.7.7.24
   Glucose-1-phosphate + TTP <-> PPi + dTDPglucose  (cytosol)
   Genes: msi:Msm_1307

3. Dtdp-Glucose 4,6-Dehydratase, EC 4.2.1.46
   dTDPglucose -> H2O + dTDP-4-oxo-6-deoxy-D-glucose  (cytosol)
   Genes: cdc:CD196_0239

4. dTDP-4-dehydro-6-deoxy-D-glucose 3,5-epimerase, EC 5.1.3.13
   dTDP-4-oxo-6-deoxy-D-glucose <-> dTDP-4-oxo-L-rhamnose  (cytosol)
   Genes: sti:Sthe_0980 or csep:CP523_10995

5. Dtdp-4-Dehydrorhamnose Reductase, EC 1.1.1.133
   NADPH + H+ + dTDP-4-oxo-L-rhamnose <-> dTDP-rhamnose + NADP  (cytosol)
   Genes: acac:EYQ97_00445

Genes: roc:HF520_09265, jas:FJQ89_01375, myl:C3E77_01360, sti:Sthe_0980, csep:CP523_10995, cdc:CD196_0239, msi:Msm_1307, acac:EYQ97_00445

Subsystem: Streptomycin biosynthesis